One subsystem of Lactobacillus reuteri strain 111b (Tjmoutinho/Lactobacillus), a genome-scale metabolic model of Limosilactobacillus reuteri: 4 reactions and 3 genes.
The model file names no subsystems; reactions are grouped by the subsystem or pathway that their identifiers have in BiGG, VMH, KEGG or MetaCyc, so a group may be only a fragment of its pathway.

1. rxn04779, EC 3.5.4.-
   H2O + H+ + Cyromazine ⇌ NH3 + N-Cyclopropylammeline  (cytosol)
   Genes: 1598_._333_._peg_._826

2. rxn04780, EC 3.5.4.-
   H2O + H+ + N-Cyclopropylammeline ⇌ NH3 + N-Cyclopropylammelide  (cytosol)
   Genes: 1598_._333_._peg_._826

3. rxn04781, EC 3.5.4.-
   H2O + H+ + N-Cyclopropylammelide ⇌ Cyanuric acid + Cyclopropylamine  (cytosol)
   Genes: 1598_._333_._peg_._826

4. biuret amidohydrolase, EC 3.5.1.84
   H2O + Biuret ⇌ NH3 + Allophanate  (cytosol)
   Genes: 1598_._333_._peg_._812 or 1598_._333_._peg_._912

Genes: 1598_._333_._peg_._826, 1598_._333_._peg_._812, 1598_._333_._peg_._912

Subsystem: Atrazine degradation